One subsystem of bin43.mdl (vicru93/Community-scale-metabolic-modelling-in-AD), a genome-scale metabolic model of an organism or community that the file does not name: 3 reactions.
The model file names no subsystems; reactions are grouped by the subsystem or pathway that their identifiers have in BiGG, VMH, KEGG or MetaCyc, so a group may be only a fragment of its pathway.

reaction | equation | compartment | EC | gene rule | PMID
NADP+ 2'-phosphohydrolase | H2O + NADP → NAD + Phosphate | cytosol | 3.1.3.2, 3.1.3.- | - | -
Nicotinate D-ribonucleoside:orthophosphate ribosyltransferase | Niacin + H+ + Ribose 1-phosphate → Nicotinate D-ribonucleoside + Phosphate | cytosol | 2.4.2.1 | - | -
ATP:beta-D-ribosylnicotinate 5-phosphotransferase | ATP + Nicotinate D-ribonucleoside → ADP + H+ + Nicotinate ribonucleotide | cytosol | 2.7.1.173, 2.7.1.22 | - | -

Subsystem: Nicotinate and nicotinamide metabolism